Model Exported from COBRA Toolbox (emilpaulitz/PCM): lipid remodeling, cold stress
Organism: an organism or community that the file does not name
5 reactions.

reaction | equation | compartment | EC | gene rule | PMID
phytyl ester synthase | [FA0706] 16:0-acp [Hexadecanoyl-[acyl-carrier-protein]] [chloroplast] + [GL0201] DG(16:0/16:0) [chloroplastMembrane] -> holo-[acyl-carrier-protein] [chloroplast] + [GL0301] TG(16:0/16:0/16:0) [plastoglobuli] | several | 2.3.1.- | - | -
phytyl ester synthase | [FA0706] 16:0-acp [Hexadecanoyl-[acyl-carrier-protein]] [chloroplast] + [GL0201] DG(18:2(9Z,12Z)/18:2(9Z,12Z)) [chloroplastMembrane] -> holo-[acyl-carrier-protein] [chloroplast] + [GL0301] TG(18:2(9Z,12Z)/18:2(9Z,12Z)/16:0) [plastoglobuli] | several | 2.3.1.- | - | -
phytyl ester synthase | [FA0706] 18:0-acp [Stearoyl-(acyl-carrier-protein)] [chloroplast] + [GL0201] DG(16:0/16:0) [chloroplastMembrane] -> holo-[acyl-carrier-protein] [chloroplast] + [GL0301] TG(16:0/16:0/18:0) [plastoglobuli] | several | 2.3.1.- | - | -
galactolipid galactosyltransferase | [GL0501] MGDG(16:1(7Z)/16:1(7Z)) + [GL0501] MGDG(18:2(9Z,12Z)_18:3(9Z,12Z,15Z)) -> [GL0201] DG(18:2(9Z,12Z)_18:3(9Z,12Z,15Z)) + [GL0501] DGDG(16:1(7Z)/16:1(7Z)) | chloroplastMembrane | 2.4.1.184 | - | -
phytyl ester synthase | [FA0706] 18:0-acp [Stearoyl-(acyl-carrier-protein)] [chloroplast] + [GL0201] DG(18:2(9Z,12Z)_18:3(9Z,12Z,15Z)) [chloroplastMembrane] -> holo-[acyl-carrier-protein] [chloroplast] + [GL0301] TG(18:2(9Z,12Z)/18:3(9Z,12Z,15Z)/18:0) [plastoglobuli] | several | 2.3.1.- | - | -